De Novo Triacylglycerol Biosynthesis TG(i-24:0/13:0/8:0) (SMP0042520, PW043424)

Organism: Homo sapiens
Category: Metabolite Pathway / Metabolic

Description:
A triglyceride (TG, triacylglycerol, TAG, or triacylglyceride) is an ester derived from glycerol and three fatty acids. Triglycerides are the main constituents of body fat in humans and other animals, as well as vegetable fat. They are also present in the blood to enable the bidirectional transference of adipose fat and blood glucose from the liver, and are a major component of human skin oils. (Wikipedia) De novo biosynthesis of triglycerides is also known as the phosphatidic acid pathway, and it is mainly associated with the liver and adipose tissue. All membrane-localized enzymes are coloured dark green in the image. First, dihydroxyacetone phosphate (or glycerone phosphate) from glycolysis is used by the cytosolic enzyme glycerol-3-phosphate dehydrogenase [NAD(+)] to synthesize sn-glycerol 3-phosphate. Second, the mitochondrial outer membrane enzyme glycerol-3-phosphate acyltransferase esterifies an acyl-group to the sn-1 position of sn-glycerol 3-phosphate to form 1-acyl-sn-glycerol 3-phosphate (lysophosphatidic acid or LPA). The next three steps are localized to the endoplasmic reticulum membrane. The enzyme 1-acyl-sn-glycerol-3-phosphate acyltransferase converts LPA into phosphatidic acid (1,2-diacyl-sn-glycerol 3-phosphate) by esterifying an acyl-group to the sn-2 position of the glycerol backbone. Next, magnesium-dependent phosphatidate phosphatase catalyzes the conversion of phosphatidic acid into diacylglycerol. Last, the enzyme diacylglycerol O-acyltransferase synthesizes triacylglycerol from diacylglycerol and a fatty acyl-CoA.

Reactions and transport:
1. NADH + Dihydroxyacetone phosphate + Hydrogen Ion => NAD + Glycerol 3-phosphate; catalysed by Glycerol-3-phosphate dehydrogenase [NAD(+)], cytoplasmic (GPD1)
2. Isotetracosanoyl-CoA + Glycerol 3-phosphate => Coenzyme A + LPA(i-24:0/0:0); catalysed by Glycerol-3-phosphate acyltransferase 1, mitochondrial (GPAM)
3. Tridecanoyl-CoA + LPA(i-24:0/0:0) => Coenzyme A + PA(i-24:0/13:0); catalysed by 1-acyl-sn-glycerol-3-phosphate acyltransferase alpha (AGPAT1)
4. Water + PA(i-24:0/13:0) => Phosphate + DG(i-24:0/13:0/0:0); catalysed by Phosphatidate phosphatase LPIN1 (LPIN1)
5. Octanoyl-CoA + DG(i-24:0/13:0/0:0) => TG(i-24:0/13:0/8:0) + Coenzyme A; catalysed by Diacylglycerol O-acyltransferase 1 (DGAT1)

Linked pathways:
Glycolysis via Dihydroxyacetone phosphate

Proteins:
Glycerol-3-phosphate acyltransferase 1, mitochondrial (GPAM, Q9HCL2); Glycerol-3-phosphate dehydrogenase [NAD(+)], cytoplasmic (GPD1, P21695); 1-acyl-sn-glycerol-3-phosphate acyltransferase alpha (AGPAT1, Q99943); Diacylglycerol O-acyltransferase 1 (DGAT1, O75907); Phosphatidate phosphatase LPIN1 (LPIN1, Q14693)

Metabolites:
Coenzyme A; DG(i-24:0/13:0/0:0); Dihydroxyacetone phosphate; Glycerol 3-phosphate; Hydrogen Ion; Isotetracosanoyl-CoA; LPA(i-24:0/0:0); NAD; NADH; Octanoyl-CoA; PA(i-24:0/13:0); Phosphate; TG(i-24:0/13:0/8:0); Tridecanoyl-CoA; Water

References:
PMID 18238778, PMID 21873652, PMID 16214399, PMID 8944226, PMID 24549054, PMID 7772607, PMID 14702039, PMID 17974005